Cardiolipin Biosynthesis CL(i-16:0/i-16:0/i-22:0/25:0) (PW467904)

Organism: Homo sapiens
Category: Metabolic

Description:
Cardiolipin (CL) is an important component of the inner mitochondrial membrane where it constitutes about 20% of the total lipid composition. It is essential for the optimal function of numerous enzymes that are involved in mitochondrial energy metabolism (Wikipedia). Cardiolipin biosynthesis occurs mainly in the mitochondria, but there also exists an alternative synthesis route for CDP-diacylglycerol that takes place in the endoplasmic reticulum. This second route may supplement this pathway. All membrane-localized enzymes are coloured dark green in the image. First, dihydroxyacetone phosphate (or glycerone phosphate) from glycolysis is used by the cytosolic enzyme glycerol-3-phosphate dehydrogenase [NAD(+)] to synthesize sn-glycerol 3-phosphate. Second, the mitochondrial outer membrane enzyme glycerol-3-phosphate acyltransferase esterifies an acyl-group to the sn-1 position of sn-glycerol 3-phosphate to form 1-acyl-sn-glycerol 3-phosphate (lysophosphatidic acid or LPA). Third, the enzyme 1-acyl-sn-glycerol-3-phosphate acyltransferase converts LPA into phosphatidic acid (PA or 1,2-diacyl-sn-glycerol 3-phosphate) by esterifying an acyl-group to the sn-2 position of the glycerol backbone. PA is then transferred to the inner mitochondrial membrane to continue cardiolipin synthesis. Fourth, magnesium-dependent phosphatidate cytidylyltransferase catalyzes the conversion of PA into CDP-diacylglycerol. Fifth, CDP-diacylglycerol--glycerol-3-phosphate 3-phosphatidyltransferase synthesizes phosphatidylglycerophosphate (PGP). Sixth, phosphatidylglycerophosphatase and protein-tyrosine phosphatase dephosphorylates PGP to form phosphatidylglycerol (PG). Last, cardiolipin synthase catalyzes the synthesis of cardiolipin by transferring a phosphatidyl group from a second CDP-diacylglycerol to PG. It requires a divalent metal cation cofactor.

Proteins:
Glycerol-3-phosphate dehydrogenase [NAD(+)], cytoplasmic (GPD1, P21695); 1-Acyl-sn-glycerol-3-phosphate acyltransferase epsilon (AGPAT5, Q9NUQ2); Phosphatidate cytidylyltransferase 2 (CDS2, O95674); CDP-diacylglycerol--glycerol-3-phosphate 3-phosphatidyltransferase, mitochondrial (PGS1, Q32NB8); Phosphatidylglycerophosphatase and protein-tyrosine phosphatase 1 (PTPMT1, Q8WUK0); Cardiolipin synthase (CRLS1, Q9UJA2); Glycerol-3-phosphate acyltransferase

Genes in the diagram:
GPAM

Metabolites:
CDP-DG(i-16:0/i-16:0); Coenzyme A; Cytidine monophosphate; Cytidine triphosphate; Dihydroxyacetone phosphate; Glycerol 3-phosphate; Hydrogen Ion; Isohexadecanoyl-CoA; NAD; NADH; PG(16:0/16:0); Phosphate; Pyrophosphate; Water

Reactions among these elements:
1. Dihydroxyacetone phosphate + NADH => Glycerol 3-phosphate + NAD; enzyme: Glycerol-3-phosphate dehydrogenase [NAD(+)], cytoplasmic (GPD1)

References:
PMID 16678169, PMID 21173190, PMID 22409430, PMID 18238778